One subsystem of AGORA2 Streptococcus anginosus ERR2221320, a genome-scale metabolic model of Streptococcus anginosus ERR2221320, version 2.01: 5 reactions and 5 genes.

- 4 Fe2+ + 4 H+ + O2 → 4 Fe3+ + 2 H2O in the cytosol. Ferroxidase (EC 1.16.3.1), encoded by ERR2221320.contigs.RAST.CDS.373.
- ATP + GTP → AMP + Guanosine 3-diphosphate 5-triphosphate + H+ in the cytosol. GTP diphosphokinase (EC 2.7.6.5), encoded by ERR2221320.contigs.RAST.CDS.254 or ERR2221320.contigs.RAST.CDS.1354.
- H2O + NMN → phosphate + N-Ribosylnicotinamide in the cytosol. 5-Nucleotidase (dTMP) (EC 3.1.3.35, 3.1.3.5, 3.1.3.89), encoded by ERR2221320.contigs.RAST.CDS.573.
- ATP + Riboflavin → ADP + FMN + H+ in the cytosol. Riboflavin Kinase (EC 2.7.1.26), encoded by ERR2221320.contigs.RAST.CDS.1334 and ERR2221320.contigs.RAST.CDS.1334.
- ATP + FMN + H+ → FAD + Diphosphate in the cytosol. FMN Adenylyltransferase (EC 2.7.7.2), encoded by ERR2221320.contigs.RAST.CDS.1334 and ERR2221320.contigs.RAST.CDS.1334.

Subsystem: Vitamin B2 metabolism